One subsystem of UTI89 (AuReMe/MeneVal), a genome-scale metabolic model of an organism or community that the file does not name: 5 reactions and 3 genes.

reaction | equation | compartment | EC | gene rule | PMID
bifunctional folylpolyglutamate synthase/dihydrofolate synthase | ATP + a tetrahydrofolate + L-glutamate -> a tetrahydrofolate + ADP + phosphate | cytosol | - | UTI89_C2600 | -
hypothetical protein YegO | formate + a tetrahydrofolate + ATP -> phosphate + an N10-formyltetrahydrofolate + ADP | cytosol | - | UTI89_C2351 | -
bifunctional folylpolyglutamate synthase/dihydrofolate synthase | an N10-formyltetrahydrofolate + L-glutamate + ATP -> an N10-formyltetrahydrofolate + ADP + phosphate | cytosol | - | UTI89_C2600 | -
serine hydroxymethyltransferase | L-serine + a tetrahydrofolate <-> a 5,10-methylenetetrahydrofolate + glycine + H2O | cytosol | - | UTI89_C2870 | -
bifunctional folylpolyglutamate synthase/dihydrofolate synthase | L-glutamate + a 5,10-methylenetetrahydrofolate + ATP -> a 5,10-methylenetetrahydrofolate + phosphate + ADP | cytosol | - | UTI89_C2600 | -

Genes: UTI89_C2600, UTI89_C2351, UTI89_C2870

Subsystem: folate polyglutamylation